Cardiolipin Biosynthesis CL(18:2(9Z,12Z)/18:3(6Z,9Z,12Z)/18:3(9Z,12Z,15Z)/22:1(13Z)) (SMP0081950, PW082966)

Organism: Arabidopsis thaliana
Category: Metabolite Pathway / Metabolic

Reactions
1. NADH + Dihydroxyacetone phosphate + Hydrogen Ion => NAD + Glycerol 3-phosphate; catalysed by Glycerol-3-phosphate dehydrogenase [NAD(+)], chloroplastic (DHAPRD)
2. Linoleoyl-CoA + Glycerol 3-phosphate => Coenzyme A + LPA(18:2(9Z,12Z)/0:0); catalysed by glycerol-3-phosphate acyltransferase 1 (GPAT1)
3. LPA(18:2(9Z,12Z)/0:0) + gamma-Linolenoyl-CoA => Coenzyme A + PA(18:2(9Z,12Z)/18:3(6Z,9Z,12Z)); catalysed by 1-acyl-sn-glycerol-3-phosphate acyltransferase 3 (LPAT3)
4. Transport: PA(18:2(9Z,12Z)/18:3(6Z,9Z,12Z)) [Mitochondrial Outer Membrane] => PA(18:2(9Z,12Z)/18:3(6Z,9Z,12Z)) [Mitochondrial Inner Membrane]
5. PA(18:2(9Z,12Z)/18:3(6Z,9Z,12Z)) + Cytidine triphosphate => CDP-DG(18:2(9Z,12Z)/18:3(6Z,9Z,12Z)) + Pyrophosphate; catalysed by Phosphatidate cytidylyltransferase 1 (CDS1); EC 2.7.7.41
6. CDP-DG(18:2(9Z,12Z)/18:3(6Z,9Z,12Z)) + Glycerol 3-phosphate => Cytidine monophosphate + PGP(18:2(9Z,12Z)/18:3(6Z,9Z,12Z)); catalysed by CDP-diacylglycerol--glycerol-3-phosphate 3-phosphatidyltransferase 1, chloroplastic (PGP1); EC 2.7.8.5
7. Water + PGP(18:2(9Z,12Z)/18:3(6Z,9Z,12Z)) => Phosphate + PG(18:2(9Z,12Z)/18:3(6Z,9Z,12Z)); catalysed by Putative dual specificity protein phosphatase DSP8 (AT2G35680)
8. CDP-DG(18:3(9Z,12Z,15Z)/22:1(13Z)) + PG(18:2(9Z,12Z)/18:3(6Z,9Z,12Z)) => Cytidine monophosphate + CL(18:2(9Z,12Z)/18:3(6Z,9Z,12Z)/18:3(9Z,12Z,15Z)/22:1(13Z)); catalysed by Cardiolipin synthase (CMP-forming), mitochondrial (CLS)

Linked pathways
Glycolysis via Dihydroxyacetone phosphate

Proteins
Cardiolipin synthase (CMP-forming), mitochondrial (CLS, Q93YW7); Phosphatidate cytidylyltransferase 1 (CDS1, O04928); 1-acyl-sn-glycerol-3-phosphate acyltransferase 3 (LPAT3, Q9SYC8); Putative dual specificity protein phosphatase DSP8 (AT2G35680, Q9ZQP1); glycerol-3-phosphate acyltransferase 1 (GPAT1, Q9SHJ5); CDP-diacylglycerol--glycerol-3-phosphate 3-phosphatidyltransferase 1, chloroplastic (PGP1, O80952); Glycerol-3-phosphate dehydrogenase [NAD(+)] 1, chloroplastic (DHAPRD, Q9SCX9)

Metabolites
CDP-DG(18:2(9Z,12Z)/18:3(6Z,9Z,12Z)); CDP-DG(18:3(9Z,12Z,15Z)/22:1(13Z)); CL(18:2(9Z,12Z)/18:3(6Z,9Z,12Z)/18:3(9Z,12Z,15Z)/22:1(13Z)); Coenzyme A; Cytidine monophosphate; Cytidine triphosphate; Dihydroxyacetone phosphate; Glycerol 3-phosphate; Hydrogen Ion; LPA(18:2(9Z,12Z)/0:0); Linoleoyl-CoA; NAD; NADH; PA(18:2(9Z,12Z)/18:3(6Z,9Z,12Z)); PG(18:2(9Z,12Z)/18:3(6Z,9Z,12Z)); PGP(18:2(9Z,12Z)/18:3(6Z,9Z,12Z)); Phosphate; Pyrophosphate; Water; gamma-Linolenoyl-CoA

Description
Cardiolipin (CL) is an important component of the inner mitochondrial membrane, and it is essential for the optimal function of numerous enzymes that are involved in mitochondrial energy metabolism (Wikipedia). Cardiolipin biosynthesis occurs mainly in the mitochondria. All membrane-localized enzymes are coloured dark green in the image. First, dihydroxyacetone phosphate (or glycerone phosphate) from glycolysis is used by the chloroplastic enzyme glycerol-3-phosphate dehydrogenase [NAD(+)] to synthesize sn-glycerol 3-phosphate. Second, the mitochondrial enzyme glycerol-3-phosphate acyltransferase esterifies an acyl-group to the sn-1 position of sn-glycerol 3-phosphate to form 1-acyl-sn-glycerol 3-phosphate (lysophosphatidic acid or LPA). Third, the enzyme 1-acyl-sn-glycerol-3-phosphate acyltransferase converts LPA into phosphatidic acid (PA or 1,2-diacyl-sn-glycerol 3-phosphate) by esterifying an acyl-group to the sn-2 position of the glycerol backbone. PA is then transferred to the inner mitochondrial membrane to continue cardiolipin synthesis. Fourth, magnesium-dependent phosphatidate cytidylyltransferase catalyzes the conversion of PA into CDP-diacylglycerol. Fifth, CDP-diacylglycerol--glycerol-3-phosphate 3-phosphatidyltransferase synthesizes phosphatidylglycerophosphate (PGP). Sixth, phosphatidylglycerophosphatase and protein-tyrosine phosphatase dephosphorylates PGP to form phosphatidylglycerol (PG). Last, cardiolipin synthase catalyzes the synthesis of cardiolipin by transferring a phosphatidyl group from a second CDP-diacylglycerol to PG. It requires a divalent metal cation cofactor.

References
PMID 22409430, PMID 22303259, PMID 9628582, PMID 27862469, PMID 14593172, PMID 12897259, PMID 11130712, PMID 14993207, PMID 9085581, PMID 12068104, PMID 10617197